One subsystem of ModelinRefCondition_utp_c (bgoli/cbmpy-dev), a genome-scale metabolic model of an organism or community that the file does not name: 3 reactions.
The model file names no subsystems; reactions are grouped by the subsystem or pathway that their identifiers have in BiGG, VMH, KEGG or MetaCyc, so a group may be only a fragment of its pathway.

reaction | equation | compartment | EC | gene rule | PMID
glucosylglycerol-phosphate synthase | Glycerol 3-phosphate + ADPglucose → ADP + H+ + 2-(beta-D-Glucosyl)-sn-glycerol 3-phosphate | cytosol | 2.4.1.213 | - | -
glucosylglycerol 3-phosphatase | H2O + 2-(beta-D-Glucosyl)-sn-glycerol 3-phosphate → Phosphate + 2-(beta-D-Glucosyl)-sn-glycerol | cytosol | 3.1.3.69 | - | -
alpha-glucosidase | H2O + Maltose → 2 D-Glucose | cytosol | 3.2.1.20 | - | -

Subsystem: Starch and sucrose metabolism